Reactions with no subsystem in Komagataella phaffii GS115 (part 42 of 129)
Subsystem of modelPP_Glucoseoxidase (edkerk/pcSecYeastSpecies), a genome-scale metabolic model of Komagataella phaffii GS115. It holds 18094 reactions and 849 genes.

7231. PAS chr4 0149 M8 GLNG Golgi N linked glycosylation II sec Mnn2pB complex (PAS_chr4_0149_GLNG_Golgi_N_linked_glycosylation_II_sec_Mnn2pB_complex)
   0.4 GDP-D-mannose + PAS_chr4_0149_M8_GNG_G3 => 0.4 GDP + PAS_chr4_0149_M8_GNG_G4  (Golgi)

7232. PAS chr4 0149 M8 GLNG Golgi N linked glycosylation II sec Mnn2pC complex (PAS_chr4_0149_GLNG_Golgi_N_linked_glycosylation_II_sec_Mnn2pC_complex)
   0.4 GDP-D-mannose + PAS_chr4_0149_M8_GNG_G3 => 0.4 GDP + PAS_chr4_0149_M8_GNG_G4  (Golgi)

7233. PAS_chr4_0152 folding into p (PAS_chr4_0152_folding_p)
   PAS_chr4_0152_peptide => PAS_chr4_0152_folding  (peroxisome)

7234. PAS_chr4_0152 Misfolding (PAS_chr4_0152_misfold_p)
   PAS_chr4_0152_folding => PAS_chr4_0152_misfolding  (peroxisome)

7235. PAS_chr4_0152 Misfolding (PAS_chr4_0152_degradation_misfolding_p)
   PAS_chr4_0152_misfolding => PAS_chr4_0152_subunit  (peroxisome)

7236. PAS_chr4_0153_degradation_misfolding_c
   PAS_chr4_0153_misfolding => PAS_chr4_0153_subunit  (cytoplasm)

7237. r_PAS_chr4_0153_subunit_degradation
   796 H2O + 796 ATP + PAS_chr4_0153_subunit => 796 H+ + 796 Phosphate + 22 L-Glutamine + 38 L-Glutamate + 796 ADP + 7 L-Methionine + 62 L-Serine + 32 L-Alanine + 45 L-Aspartate + 52 Glycine + 44 L-Asparagine + 21 L-Arginine + 15 L-Tryptophan + 38 L-Phenylalanine + 9 L-Lysine + 20 L-Tyrosine + 50 L-Threonine + 8 L-Cysteine + 52 L-Leucine + 6 L-Histidine + 31 L-Valine + 28 L-Proline + 34 L-Isoleucine  (cytoplasm)

7238. PAS chr4 0153 GPI G6 M8 GLNG Golgi N linked glycosylation I sec Och1p complex (PAS_chr4_0153_GLNG_Golgi_N_linked_glycosylation_I_sec_Och1p_complex)
   5 GDP-D-mannose + PAS_chr4_0153_GPI_G6_M8 => 5 GDP + PAS_chr4_0153_GPI_G6_M8_GNG_G1  (Golgi)

7239. PAS chr4 0153 GPI G6 M8 GLNG Golgi N linked glycosylation II sec MPOLI complex (PAS_chr4_0153_GLNG_Golgi_N_linked_glycosylation_II_sec_MPOLI_complex)
   9 GDP-D-mannose + PAS_chr4_0153_GPI_G6_M8_GNG_G1 => 9 GDP + PAS_chr4_0153_GPI_G6_M8_GNG_G2  (Golgi)

7240. PAS chr4 0153 GPI G6 M8 GLNG Golgi N linked glycosylation III sec MPoLII complex (PAS_chr4_0153_GLNG_Golgi_N_linked_glycosylation_III_sec_MPoLII_complex)
   30 GDP-D-mannose + PAS_chr4_0153_GPI_G6_M8_GNG_G2 => 30 GDP + PAS_chr4_0153_GPI_G6_M8_GNG_G3  (Golgi)

7241. PAS chr4 0153 GPI G6 M8 GLNG Golgi N linked glycosylation II sec Mnn2pA complex (PAS_chr4_0153_GLNG_Golgi_N_linked_glycosylation_II_sec_Mnn2pA_complex)
   GDP-D-mannose + PAS_chr4_0153_GPI_G6_M8_GNG_G3 => GDP + PAS_chr4_0153_GPI_G6_M8_GNG_G4  (Golgi)

7242. PAS_chr4_0153_GPI_G6_M8_GNG_G4 Mature (PAS_chr4_0153_Mature)
   PAS_chr4_0153_GPI_G6_M8_GNG_G4 => PAS_chr4_0153_GPI_G6_M8_GNG_G4_mature  (Golgi)

7243. PAS chr4 0153 GPI G6 M8 GLNG Golgi N linked glycosylation II sec Mnn2pB complex (PAS_chr4_0153_GLNG_Golgi_N_linked_glycosylation_II_sec_Mnn2pB_complex)
   GDP-D-mannose + PAS_chr4_0153_GPI_G6_M8_GNG_G3 => GDP + PAS_chr4_0153_GPI_G6_M8_GNG_G4  (Golgi)

7244. PAS chr4 0153 GPI G6 M8 GLNG Golgi N linked glycosylation II sec Mnn2pC complex (PAS_chr4_0153_GLNG_Golgi_N_linked_glycosylation_II_sec_Mnn2pC_complex)
   GDP-D-mannose + PAS_chr4_0153_GPI_G6_M8_GNG_G3 => GDP + PAS_chr4_0153_GPI_G6_M8_GNG_G4  (Golgi)

7245. PAS_chr4_0178 folding into n (PAS_chr4_0178_folding_n)
   PAS_chr4_0178_peptide => PAS_chr4_0178_folding  (nucleus)

7246. PAS_chr4_0178 Misfolding (PAS_chr4_0178_misfold_n)
   PAS_chr4_0178_folding => PAS_chr4_0178_misfolding  (nucleus)

7247. PAS_chr4_0178 Misfolding (PAS_chr4_0178_degradation_misfolding_n)
   PAS_chr4_0178_misfolding => PAS_chr4_0178_subunit  (nucleus)

7248. PAS_chr4_0198_degradation_misfolding_c
   PAS_chr4_0198_misfolding => PAS_chr4_0198_subunit  (cytoplasm)

7249. r_PAS_chr4_0198_subunit_degradation
   239 H2O + 239 ATP + PAS_chr4_0198_subunit => 239 H+ + 239 Phosphate + 5 L-Glutamine + 10 L-Glutamate + 239 ADP + 7 L-Methionine + 8 L-Serine + 16 L-Alanine + 10 L-Aspartate + 16 Glycine + 10 L-Asparagine + 3 L-Arginine + 5 L-Tryptophan + 10 L-Phenylalanine + 9 L-Lysine + 10 L-Tyrosine + 14 L-Threonine + 20 L-Leucine + 7 L-Histidine + 5 L-Valine + 8 L-Proline + 12 L-Isoleucine  (cytoplasm)

7250. PAS chr4 0198 M8 GLNG Golgi N linked glycosylation I sec Och1p complex (PAS_chr4_0198_GLNG_Golgi_N_linked_glycosylation_I_sec_Och1p_complex)
   GDP-D-mannose + PAS_chr4_0198_M8 => GDP + PAS_chr4_0198_M8_GNG_G1  (Golgi)

7251. PAS chr4 0198 M8 GLNG Golgi N linked glycosylation II sec MPOLI complex (PAS_chr4_0198_GLNG_Golgi_N_linked_glycosylation_II_sec_MPOLI_complex)
   1.8 GDP-D-mannose + PAS_chr4_0198_M8_GNG_G1 => 1.8 GDP + PAS_chr4_0198_M8_GNG_G2  (Golgi)

7252. PAS chr4 0198 M8 GLNG Golgi N linked glycosylation III sec MPoLII complex (PAS_chr4_0198_GLNG_Golgi_N_linked_glycosylation_III_sec_MPoLII_complex)
   6 GDP-D-mannose + PAS_chr4_0198_M8_GNG_G2 => 6 GDP + PAS_chr4_0198_M8_GNG_G3  (Golgi)

7253. PAS chr4 0198 M8 GLNG Golgi N linked glycosylation II sec Mnn2pA complex (PAS_chr4_0198_GLNG_Golgi_N_linked_glycosylation_II_sec_Mnn2pA_complex)
   0.2 GDP-D-mannose + PAS_chr4_0198_M8_GNG_G3 => 0.2 GDP + PAS_chr4_0198_M8_GNG_G4  (Golgi)

7254. PAS_chr4_0198_M8_GNG_G4 Mature (PAS_chr4_0198_Mature)
   PAS_chr4_0198_M8_GNG_G4 => PAS_chr4_0198_M8_GNG_G4_mature  (Golgi)

7255. PAS chr4 0198 M8 GLNG Golgi N linked glycosylation II sec Mnn2pB complex (PAS_chr4_0198_GLNG_Golgi_N_linked_glycosylation_II_sec_Mnn2pB_complex)
   0.2 GDP-D-mannose + PAS_chr4_0198_M8_GNG_G3 => 0.2 GDP + PAS_chr4_0198_M8_GNG_G4  (Golgi)

7256. PAS chr4 0198 M8 GLNG Golgi N linked glycosylation II sec Mnn2pC complex (PAS_chr4_0198_GLNG_Golgi_N_linked_glycosylation_II_sec_Mnn2pC_complex)
   0.2 GDP-D-mannose + PAS_chr4_0198_M8_GNG_G3 => 0.2 GDP + PAS_chr4_0198_M8_GNG_G4  (Golgi)

7257. PAS_chr4_0210 folding into m (PAS_chr4_0210_folding_m)
   PAS_chr4_0210_peptide => PAS_chr4_0210_folding  (mitochondrion)

7258. PAS_chr4_0210 Misfolding (PAS_chr4_0210_misfold_m)
   PAS_chr4_0210_folding => PAS_chr4_0210_misfolding  (mitochondrion)

7259. PAS_chr4_0210 Misfolding (PAS_chr4_0210_degradation_misfolding_m)
   PAS_chr4_0210_misfolding => PAS_chr4_0210_subunit  (mitochondrion)

7260. PAS_chr4_0213 folding into m (PAS_chr4_0213_folding_m)
   PAS_chr4_0213_peptide => PAS_chr4_0213_folding  (mitochondrion)

7261. PAS_chr4_0213 Misfolding (PAS_chr4_0213_misfold_m)
   PAS_chr4_0213_folding => PAS_chr4_0213_misfolding  (mitochondrion)

7262. PAS_chr4_0213 Misfolding (PAS_chr4_0213_degradation_misfolding_m)
   PAS_chr4_0213_misfolding => PAS_chr4_0213_subunit  (mitochondrion)

7263. PAS_chr4_0219 folding into v (PAS_chr4_0219_folding_v)
   PAS_chr4_0219_peptide => PAS_chr4_0219_folding  (vacuole)

7264. PAS_chr4_0219 Misfolding (PAS_chr4_0219_misfold_v)
   PAS_chr4_0219_folding => PAS_chr4_0219_misfolding  (vacuole)

7265. PAS_chr4_0219 Misfolding (PAS_chr4_0219_degradation_misfolding_v)
   PAS_chr4_0219_misfolding => PAS_chr4_0219_subunit  (vacuole)

7266. PAS_chr4_0228 folding into m (PAS_chr4_0228_folding_m)
   PAS_chr4_0228_peptide => PAS_chr4_0228_folding  (mitochondrion)

7267. PAS_chr4_0228 Misfolding (PAS_chr4_0228_misfold_m)
   PAS_chr4_0228_folding => PAS_chr4_0228_misfolding  (mitochondrion)

7268. PAS_chr4_0228 Misfolding (PAS_chr4_0228_degradation_misfolding_m)
   PAS_chr4_0228_misfolding => PAS_chr4_0228_subunit  (mitochondrion)

7269. PAS_chr4_0229 folding into n (PAS_chr4_0229_folding_n)
   PAS_chr4_0229_peptide => PAS_chr4_0229_folding  (nucleus)

7270. PAS_chr4_0229 Misfolding (PAS_chr4_0229_misfold_n)
   PAS_chr4_0229_folding => PAS_chr4_0229_misfolding  (nucleus)

7271. PAS_chr4_0229 Misfolding (PAS_chr4_0229_degradation_misfolding_n)
   PAS_chr4_0229_misfolding => PAS_chr4_0229_subunit  (nucleus)

7272. PAS_chr4_0239 folding into n (PAS_chr4_0239_folding_n)
   PAS_chr4_0239_peptide => PAS_chr4_0239_folding  (nucleus)

7273. PAS_chr4_0239 Misfolding (PAS_chr4_0239_misfold_n)
   PAS_chr4_0239_folding => PAS_chr4_0239_misfolding  (nucleus)

7274. PAS_chr4_0239 Misfolding (PAS_chr4_0239_degradation_misfolding_n)
   PAS_chr4_0239_misfolding => PAS_chr4_0239_subunit  (nucleus)

7275. PAS_chr4_0245 folding into m (PAS_chr4_0245_folding_m)
   PAS_chr4_0245_peptide => PAS_chr4_0245_folding  (mitochondrion)

7276. PAS_chr4_0245 Misfolding (PAS_chr4_0245_misfold_m)
   PAS_chr4_0245_folding => PAS_chr4_0245_misfolding  (mitochondrion)

7277. PAS_chr4_0245 Misfolding (PAS_chr4_0245_degradation_misfolding_m)
   PAS_chr4_0245_misfolding => PAS_chr4_0245_subunit  (mitochondrion)

7278. PAS_chr4_0248 folding into m (PAS_chr4_0248_folding_m)
   PAS_chr4_0248_peptide => PAS_chr4_0248_folding  (mitochondrion)

7279. PAS_chr4_0248 Misfolding (PAS_chr4_0248_misfold_m)
   PAS_chr4_0248_folding => PAS_chr4_0248_misfolding  (mitochondrion)

7280. PAS_chr4_0248 Misfolding (PAS_chr4_0248_degradation_misfolding_m)
   PAS_chr4_0248_misfolding => PAS_chr4_0248_subunit  (mitochondrion)

7281. PAS_chr4_0254_degradation_misfolding_c
   PAS_chr4_0254_misfolding => PAS_chr4_0254_subunit  (cytoplasm)

7282. r_PAS_chr4_0254_subunit_degradation
   799 H2O + 799 ATP + PAS_chr4_0254_subunit => 799 H+ + 799 Phosphate + 24 L-Glutamine + 35 L-Glutamate + 799 ADP + 15 L-Methionine + 44 L-Serine + 45 L-Alanine + 34 L-Aspartate + 41 Glycine + 28 L-Asparagine + 21 L-Arginine + 10 L-Tryptophan + 28 L-Phenylalanine + 46 L-Lysine + 22 L-Tyrosine + 26 L-Threonine + 13 L-Cysteine + 54 L-Leucine + 11 L-Histidine + 45 L-Valine + 28 L-Proline + 46 L-Isoleucine  (cytoplasm)

7283. PAS chr4 0254 M8 GLNG Golgi N linked glycosylation I sec Och1p complex (PAS_chr4_0254_GLNG_Golgi_N_linked_glycosylation_I_sec_Och1p_complex)
   2 GDP-D-mannose + PAS_chr4_0254_M8 => 2 GDP + PAS_chr4_0254_M8_GNG_G1  (Golgi)

7284. PAS chr4 0254 M8 GLNG Golgi N linked glycosylation II sec MPOLI complex (PAS_chr4_0254_GLNG_Golgi_N_linked_glycosylation_II_sec_MPOLI_complex)
   3.6 GDP-D-mannose + PAS_chr4_0254_M8_GNG_G1 => 3.6 GDP + PAS_chr4_0254_M8_GNG_G2  (Golgi)

7285. PAS chr4 0254 M8 GLNG Golgi N linked glycosylation III sec MPoLII complex (PAS_chr4_0254_GLNG_Golgi_N_linked_glycosylation_III_sec_MPoLII_complex)
   12 GDP-D-mannose + PAS_chr4_0254_M8_GNG_G2 => 12 GDP + PAS_chr4_0254_M8_GNG_G3  (Golgi)

7286. PAS chr4 0254 M8 GLNG Golgi N linked glycosylation II sec Mnn2pA complex (PAS_chr4_0254_GLNG_Golgi_N_linked_glycosylation_II_sec_Mnn2pA_complex)
   0.4 GDP-D-mannose + PAS_chr4_0254_M8_GNG_G3 => 0.4 GDP + PAS_chr4_0254_M8_GNG_G4  (Golgi)

7287. PAS_chr4_0254_M8_GNG_G4 Mature (PAS_chr4_0254_Mature)
   PAS_chr4_0254_M8_GNG_G4 => PAS_chr4_0254_M8_GNG_G4_mature  (Golgi)

7288. PAS chr4 0254 M8 GLNG Golgi N linked glycosylation II sec Mnn2pB complex (PAS_chr4_0254_GLNG_Golgi_N_linked_glycosylation_II_sec_Mnn2pB_complex)
   0.4 GDP-D-mannose + PAS_chr4_0254_M8_GNG_G3 => 0.4 GDP + PAS_chr4_0254_M8_GNG_G4  (Golgi)

7289. PAS chr4 0254 M8 GLNG Golgi N linked glycosylation II sec Mnn2pC complex (PAS_chr4_0254_GLNG_Golgi_N_linked_glycosylation_II_sec_Mnn2pC_complex)
   0.4 GDP-D-mannose + PAS_chr4_0254_M8_GNG_G3 => 0.4 GDP + PAS_chr4_0254_M8_GNG_G4  (Golgi)

7290. PAS chr4 0259 ERAD misfold sec Kar2p complex (PAS_chr4_0259_misfold_ERAD_sec_Kar2p_complex)
   12 ATP + 12 H2O + PAS_chr4_0259 => 12 ADP + 12 Phosphate + 12 H+ + PAS_chr4_0259_misf  (endoplasmic reticulum)

7291. PAS_chr4_0259_ERAD2B
   PAS_chr4_0259_misf => PAS_chr4_0259_misf_G1  (endoplasmic reticulum)

7292. PAS_chr4_0259_ER no real function3 (PAS_chr4_0259_ERAD3B)
   PAS_chr4_0259_misf_G1 => PAS_chr4_0259_misf_G2  (endoplasmic reticulum)

7293. PAS_chr4_0259_ER no real function4 (PAS_chr4_0259_ERAD4B)
   PAS_chr4_0259_misf_G2 => PAS_chr4_0259_misf_G3  (endoplasmic reticulum)

7294. PAS chr4 0259 GPImisfoldII (PAS_chr4_0259_ERAD5B)
   PAS_chr4_0259_misf_G3 => PAS_chr4_0259_misf_G4  (endoplasmic reticulum)

7295. PAS chr4 0259 sec Ubc6p Ubc7p Hrd1p Hrd3p Der1p complex (PAS_chr4_0259_ERADM_sec_Ubc6p_Ubc7p_Hrd1p_Hrd3p_Der1p_complex)
   PAS_chr4_0259_misf_G4 => PAS_chr4_0259_misf_G5  (endoplasmic reticulum)

7296. PAS_chr4_0259_ERADM2_sec_Ubc6p_Ubc7p_Doa10p_complex
   PAS_chr4_0259_misf_G4 => PAS_chr4_0259_misf_G5  (endoplasmic reticulum)

7297. PAS_chr4_0259_cycle_accumulation
   PAS_chr4_0259_misf => PAS_chr4_0259_misf2  (endoplasmic reticulum)

7298. PAS chr4 0259 cycle accumulation sec acc kar2p complex (PAS_chr4_0259_cycle_accumulation_sec_acc_Kar2p_complex)
   120 ATP + 120 H2O + PAS_chr4_0259_misf2 => 120 ADP + 120 Phosphate + 120 H+ + PAS_chr4_0259_misfolding_acc  (endoplasmic reticulum)

7299. PAS chr4 0259 ERAD sec Dsk2p Rad23p Uba1p complex (PAS_chr4_0259_ERAD7C_sec_Dsk2p_Rad23p_Uba1p_complex)
   PAS_chr4_0259_misf_G6 => PAS_chr4_0259_misfolding  (cytoplasm)

7300. PAS_chr4_0259_degradation_misfolding_c
   PAS_chr4_0259_misfolding => PAS_chr4_0259_subunit  (cytoplasm)

7301. r_PAS_chr4_0259_subunit_degradation
   642 H2O + 642 ATP + PAS_chr4_0259_subunit => 642 H+ + 642 Phosphate + 18 L-Glutamine + 24 L-Glutamate + 642 ADP + 11 L-Methionine + 37 L-Serine + 36 L-Alanine + 21 L-Aspartate + 30 Glycine + 20 L-Asparagine + 22 L-Arginine + 16 L-Tryptophan + 26 L-Phenylalanine + 33 L-Lysine + 13 L-Tyrosine + 31 L-Threonine + 7 L-Cysteine + 36 L-Leucine + 23 L-Histidine + 36 L-Valine + 19 L-Proline + 36 L-Isoleucine  (cytoplasm)

7302. PAS_chr4_0259_COPII_TransM_ERGL1B_sec_Sec12p_Sar1p_Sec23p_Sec24p_Bet1p_Bos1p_complex Pre budding complex forming for soluble proteins (PAS_chr4_0259_COPII_TransM_ERGL1B_sec_Sec12p_Sar1p_Sec23p_Sec24p_Bet1p_Bos1p_complex)
   H2O + GTP + PAS_chr4_0259 => Phosphate + H+ + GDP + PAS_chr4_0259_COP_coated  (endoplasmic reticulum)

7303. PAS_chr4_0259_COPII_TransM_ERGL1B_sec_Sec12p_Sar1p_Shl23p_Lst1p_Bet1p_Bos1p_complex Pre budding complex forming for soluble proteins (PAS_chr4_0259_COPII_TransM_ERGL1B_sec_Sec12p_Sar1p_Shl23p_Lst1p_Bet1p_Bos1p_complex)
   H2O + GTP + PAS_chr4_0259 => Phosphate + H+ + GDP + PAS_chr4_0259_COP_coated  (endoplasmic reticulum)

7304. PAS_chr4_0259 Mature (PAS_chr4_0259_Mature)
   PAS_chr4_0259 => PAS_chr4_0259_mature  (Golgi)

7305. PAS chr4 0264 ERAD misfold sec Kar2p complex (PAS_chr4_0264_misfold_ERAD_sec_Kar2p_complex)
   6 ATP + 6 H2O + PAS_chr4_0264 => 6 ADP + 6 Phosphate + 6 H+ + PAS_chr4_0264_misf  (endoplasmic reticulum)

7306. PAS_chr4_0264_ERAD2B
   PAS_chr4_0264_misf => PAS_chr4_0264_misf_G1  (endoplasmic reticulum)

7307. PAS_chr4_0264_ER no real function3 (PAS_chr4_0264_ERAD3B)
   PAS_chr4_0264_misf_G1 => PAS_chr4_0264_misf_G2  (endoplasmic reticulum)

7308. PAS_chr4_0264_ER no real function4 (PAS_chr4_0264_ERAD4B)
   PAS_chr4_0264_misf_G2 => PAS_chr4_0264_misf_G3  (endoplasmic reticulum)

7309. PAS chr4 0264 GPImisfoldII (PAS_chr4_0264_ERAD5B)
   PAS_chr4_0264_misf_G3 => PAS_chr4_0264_misf_G4  (endoplasmic reticulum)

7310. PAS chr4 0264 sec Ubc6p Ubc7p Hrd1p Hrd3p Der1p complex (PAS_chr4_0264_ERADM_sec_Ubc6p_Ubc7p_Hrd1p_Hrd3p_Der1p_complex)
   PAS_chr4_0264_misf_G4 => PAS_chr4_0264_misf_G5  (endoplasmic reticulum)

7311. PAS_chr4_0264_ERADM2_sec_Ubc6p_Ubc7p_Doa10p_complex
   PAS_chr4_0264_misf_G4 => PAS_chr4_0264_misf_G5  (endoplasmic reticulum)

7312. PAS_chr4_0264_cycle_accumulation
   PAS_chr4_0264_misf => PAS_chr4_0264_misf2  (endoplasmic reticulum)

7313. PAS chr4 0264 cycle accumulation sec acc kar2p complex (PAS_chr4_0264_cycle_accumulation_sec_acc_Kar2p_complex)
   60 ATP + 60 H2O + PAS_chr4_0264_misf2 => 60 ADP + 60 Phosphate + 60 H+ + PAS_chr4_0264_misfolding_acc  (endoplasmic reticulum)

7314. PAS chr4 0264 ERAD sec Dsk2p Rad23p Uba1p complex (PAS_chr4_0264_ERAD7C_sec_Dsk2p_Rad23p_Uba1p_complex)
   PAS_chr4_0264_misf_G6 => PAS_chr4_0264_misfolding  (cytoplasm)

7315. PAS_chr4_0264_degradation_misfolding_c
   PAS_chr4_0264_misfolding => PAS_chr4_0264_subunit  (cytoplasm)

7316. r_PAS_chr4_0264_subunit_degradation
   291 H2O + 291 ATP + PAS_chr4_0264_subunit => 291 H+ + 291 Phosphate + 8 L-Glutamine + 14 L-Glutamate + 291 ADP + 4 L-Methionine + 20 L-Serine + 20 L-Alanine + 2 L-Aspartate + 17 Glycine + 8 L-Asparagine + 8 L-Arginine + 9 L-Tryptophan + 18 L-Phenylalanine + 11 L-Lysine + 7 L-Tyrosine + 8 L-Threonine + 7 L-Cysteine + 27 L-Leucine + 3 L-Histidine + 23 L-Valine + 5 L-Proline + 6 L-Isoleucine  (cytoplasm)

7317. PAS_chr4_0264_COPII_TransM_ERGL1B_sec_Sec12p_Sar1p_Sec23p_Sec24p_Bet1p_Bos1p_complex Pre budding complex forming for soluble proteins (PAS_chr4_0264_COPII_TransM_ERGL1B_sec_Sec12p_Sar1p_Sec23p_Sec24p_Bet1p_Bos1p_complex)
   H2O + GTP + PAS_chr4_0264 => Phosphate + H+ + GDP + PAS_chr4_0264_COP_coated  (endoplasmic reticulum)

7318. PAS_chr4_0264_COPII_TransM_ERGL1B_sec_Sec12p_Sar1p_Shl23p_Lst1p_Bet1p_Bos1p_complex Pre budding complex forming for soluble proteins (PAS_chr4_0264_COPII_TransM_ERGL1B_sec_Sec12p_Sar1p_Shl23p_Lst1p_Bet1p_Bos1p_complex)
   H2O + GTP + PAS_chr4_0264 => Phosphate + H+ + GDP + PAS_chr4_0264_COP_coated  (endoplasmic reticulum)

7319. PAS_chr4_0264 Mature (PAS_chr4_0264_Mature)
   PAS_chr4_0264 => PAS_chr4_0264_mature  (Golgi)

7320. PAS_chr4_0269 folding into n (PAS_chr4_0269_folding_n)
   PAS_chr4_0269_peptide => PAS_chr4_0269_folding  (nucleus)

7321. PAS_chr4_0269 Misfolding (PAS_chr4_0269_misfold_n)
   PAS_chr4_0269_folding => PAS_chr4_0269_misfolding  (nucleus)

7322. PAS_chr4_0269 Misfolding (PAS_chr4_0269_degradation_misfolding_n)
   PAS_chr4_0269_misfolding => PAS_chr4_0269_subunit  (nucleus)

7323. PAS_chr4_0272 folding into m (PAS_chr4_0272_folding_m)
   PAS_chr4_0272_peptide => PAS_chr4_0272_folding  (mitochondrion)

7324. PAS_chr4_0272 Misfolding (PAS_chr4_0272_misfold_m)
   PAS_chr4_0272_folding => PAS_chr4_0272_misfolding  (mitochondrion)

7325. PAS_chr4_0272 Misfolding (PAS_chr4_0272_degradation_misfolding_m)
   PAS_chr4_0272_misfolding => PAS_chr4_0272_subunit  (mitochondrion)

7326. PAS_chr4_0283_degradation_misfolding_c
   PAS_chr4_0283_misfolding => PAS_chr4_0283_subunit  (cytoplasm)

7327. r_PAS_chr4_0283_subunit_degradation
   222 H2O + 222 ATP + PAS_chr4_0283_subunit => 222 H+ + 222 Phosphate + 6 L-Glutamine + 10 L-Glutamate + 222 ADP + 5 L-Methionine + 14 L-Serine + 12 L-Alanine + 8 L-Aspartate + 11 Glycine + 10 L-Asparagine + 6 L-Arginine + 4 L-Tryptophan + 9 L-Phenylalanine + 13 L-Lysine + 13 L-Tyrosine + 9 L-Threonine + 14 L-Leucine + 2 L-Histidine + 7 L-Valine + 12 L-Proline + 7 L-Isoleucine  (cytoplasm)

7328. PAS chr4 0283 M8 GLNG Golgi N linked glycosylation I sec Och1p complex (PAS_chr4_0283_GLNG_Golgi_N_linked_glycosylation_I_sec_Och1p_complex)
   GDP-D-mannose + PAS_chr4_0283_M8 => GDP + PAS_chr4_0283_M8_GNG_G1  (Golgi)

7329. PAS chr4 0283 M8 GLNG Golgi N linked glycosylation II sec MPOLI complex (PAS_chr4_0283_GLNG_Golgi_N_linked_glycosylation_II_sec_MPOLI_complex)
   1.8 GDP-D-mannose + PAS_chr4_0283_M8_GNG_G1 => 1.8 GDP + PAS_chr4_0283_M8_GNG_G2  (Golgi)

7330. PAS chr4 0283 M8 GLNG Golgi N linked glycosylation III sec MPoLII complex (PAS_chr4_0283_GLNG_Golgi_N_linked_glycosylation_III_sec_MPoLII_complex)
   6 GDP-D-mannose + PAS_chr4_0283_M8_GNG_G2 => 6 GDP + PAS_chr4_0283_M8_GNG_G3  (Golgi)

7331. PAS chr4 0283 M8 GLNG Golgi N linked glycosylation II sec Mnn2pA complex (PAS_chr4_0283_GLNG_Golgi_N_linked_glycosylation_II_sec_Mnn2pA_complex)
   0.2 GDP-D-mannose + PAS_chr4_0283_M8_GNG_G3 => 0.2 GDP + PAS_chr4_0283_M8_GNG_G4  (Golgi)

7332. PAS_chr4_0283_M8_GNG_G4 Mature (PAS_chr4_0283_Mature)
   PAS_chr4_0283_M8_GNG_G4 => PAS_chr4_0283_M8_GNG_G4_mature  (Golgi)

7333. PAS chr4 0283 M8 GLNG Golgi N linked glycosylation II sec Mnn2pB complex (PAS_chr4_0283_GLNG_Golgi_N_linked_glycosylation_II_sec_Mnn2pB_complex)
   0.2 GDP-D-mannose + PAS_chr4_0283_M8_GNG_G3 => 0.2 GDP + PAS_chr4_0283_M8_GNG_G4  (Golgi)

7334. PAS chr4 0283 M8 GLNG Golgi N linked glycosylation II sec Mnn2pC complex (PAS_chr4_0283_GLNG_Golgi_N_linked_glycosylation_II_sec_Mnn2pC_complex)
   0.2 GDP-D-mannose + PAS_chr4_0283_M8_GNG_G3 => 0.2 GDP + PAS_chr4_0283_M8_GNG_G4  (Golgi)

7335. PAS_chr4_0284_DSB_PDI_BIP_NEFS_complex Formation of folding complex with Kar2ATP and disulfide bond formation (PAS_chr4_0284_DSB_sec_BIP_NEFS_complex)
   2.55 ATP + 2.55 H2O + PAS_chr4_0284 => 2.55 ADP + 2.55 Phosphate + 2.55 H+ + PAS_chr4_0284_Kar2ATPcplx  (endoplasmic reticulum)

7336. PAS chr4 0284 DSB ERAD sec Dsk2p Rad23p Uba1p complex (PAS_chr4_0284_ERAD7C_sec_Dsk2p_Rad23p_Uba1p_complex)
   PAS_chr4_0284_DSB_misf_G6 => PAS_chr4_0284_misfolding  (cytoplasm)

7337. PAS_chr4_0284_degradation_misfolding_c
   PAS_chr4_0284_misfolding => PAS_chr4_0284_subunit  (cytoplasm)

7338. r_PAS_chr4_0284_subunit_degradation
   132 H2O + 132 ATP + PAS_chr4_0284_subunit => 132 H+ + 132 Phosphate + 4 L-Glutamine + 8 L-Glutamate + 132 ADP + 4 L-Methionine + 6 L-Serine + 12 L-Alanine + 5 L-Aspartate + 4 Glycine + 3 L-Asparagine + L-Arginine + L-Tryptophan + 9 L-Phenylalanine + 9 L-Lysine + 2 L-Tyrosine + 6 L-Threonine + 2 L-Cysteine + 5 L-Leucine + 12 L-Valine + 3 L-Proline + 7 L-Isoleucine  (cytoplasm)

7339. PAS_chr4_0284_DSB Mature (PAS_chr4_0284_Mature)
   PAS_chr4_0284_DSB => PAS_chr4_0284_DSB_mature  (Golgi)

7340. PAS_chr4_0287_degradation_misfolding_c
   PAS_chr4_0287_misfolding => PAS_chr4_0287_subunit  (cytoplasm)

7341. r_PAS_chr4_0287_subunit_degradation
   769 H2O + 769 ATP + PAS_chr4_0287_subunit => 769 H+ + 769 Phosphate + 11 L-Glutamine + 23 L-Glutamate + 769 ADP + 14 L-Methionine + 51 L-Serine + 56 L-Alanine + 16 L-Aspartate + 46 Glycine + 20 L-Asparagine + 20 L-Arginine + 9 L-Tryptophan + 45 L-Phenylalanine + 31 L-Lysine + 30 L-Tyrosine + 25 L-Threonine + 11 L-Cysteine + 61 L-Leucine + 10 L-Histidine + 46 L-Valine + 24 L-Proline + 44 L-Isoleucine  (cytoplasm)

7342. PAS chr4 0287 M8 GLNG Golgi N linked glycosylation I sec Och1p complex (PAS_chr4_0287_GLNG_Golgi_N_linked_glycosylation_I_sec_Och1p_complex)
   GDP-D-mannose + PAS_chr4_0287_M8 => GDP + PAS_chr4_0287_M8_GNG_G1  (Golgi)

7343. PAS chr4 0287 M8 GLNG Golgi N linked glycosylation II sec MPOLI complex (PAS_chr4_0287_GLNG_Golgi_N_linked_glycosylation_II_sec_MPOLI_complex)
   1.8 GDP-D-mannose + PAS_chr4_0287_M8_GNG_G1 => 1.8 GDP + PAS_chr4_0287_M8_GNG_G2  (Golgi)

7344. PAS chr4 0287 M8 GLNG Golgi N linked glycosylation III sec MPoLII complex (PAS_chr4_0287_GLNG_Golgi_N_linked_glycosylation_III_sec_MPoLII_complex)
   6 GDP-D-mannose + PAS_chr4_0287_M8_GNG_G2 => 6 GDP + PAS_chr4_0287_M8_GNG_G3  (Golgi)

7345. PAS chr4 0287 M8 GLNG Golgi N linked glycosylation II sec Mnn2pA complex (PAS_chr4_0287_GLNG_Golgi_N_linked_glycosylation_II_sec_Mnn2pA_complex)
   0.2 GDP-D-mannose + PAS_chr4_0287_M8_GNG_G3 => 0.2 GDP + PAS_chr4_0287_M8_GNG_G4  (Golgi)

7346. PAS_chr4_0287_M8_GNG_G4 Mature (PAS_chr4_0287_Mature)
   PAS_chr4_0287_M8_GNG_G4 => PAS_chr4_0287_M8_GNG_G4_mature  (Golgi)

7347. PAS chr4 0287 M8 GLNG Golgi N linked glycosylation II sec Mnn2pB complex (PAS_chr4_0287_GLNG_Golgi_N_linked_glycosylation_II_sec_Mnn2pB_complex)
   0.2 GDP-D-mannose + PAS_chr4_0287_M8_GNG_G3 => 0.2 GDP + PAS_chr4_0287_M8_GNG_G4  (Golgi)

7348. PAS chr4 0287 M8 GLNG Golgi N linked glycosylation II sec Mnn2pC complex (PAS_chr4_0287_GLNG_Golgi_N_linked_glycosylation_II_sec_Mnn2pC_complex)
   0.2 GDP-D-mannose + PAS_chr4_0287_M8_GNG_G3 => 0.2 GDP + PAS_chr4_0287_M8_GNG_G4  (Golgi)

7349. PAS_chr4_0302 folding into n (PAS_chr4_0302_folding_n)
   PAS_chr4_0302_peptide => PAS_chr4_0302_folding  (nucleus)

7350. PAS_chr4_0302 Misfolding (PAS_chr4_0302_misfold_n)
   PAS_chr4_0302_folding => PAS_chr4_0302_misfolding  (nucleus)

7351. PAS_chr4_0302 Misfolding (PAS_chr4_0302_degradation_misfolding_n)
   PAS_chr4_0302_misfolding => PAS_chr4_0302_subunit  (nucleus)

7352. PAS_chr4_0311 folding into m (PAS_chr4_0311_folding_m)
   PAS_chr4_0311_peptide => PAS_chr4_0311_folding  (mitochondrion)

7353. PAS_chr4_0311 Misfolding (PAS_chr4_0311_misfold_m)
   PAS_chr4_0311_folding => PAS_chr4_0311_misfolding  (mitochondrion)

7354. PAS_chr4_0311 Misfolding (PAS_chr4_0311_degradation_misfolding_m)
   PAS_chr4_0311_misfolding => PAS_chr4_0311_subunit  (mitochondrion)

7355. PAS_chr4_0323 folding into n (PAS_chr4_0323_folding_n)
   PAS_chr4_0323_peptide => PAS_chr4_0323_folding  (nucleus)

7356. PAS_chr4_0323 Misfolding (PAS_chr4_0323_misfold_n)
   PAS_chr4_0323_folding => PAS_chr4_0323_misfolding  (nucleus)

7357. PAS_chr4_0323 Misfolding (PAS_chr4_0323_degradation_misfolding_n)
   PAS_chr4_0323_misfolding => PAS_chr4_0323_subunit  (nucleus)

7358. PAS_chr4_0337 folding into vm (PAS_chr4_0337_folding_vm)
   PAS_chr4_0337_peptide => PAS_chr4_0337_folding  (vacuolar membrane)

7359. PAS_chr4_0337 Misfolding (PAS_chr4_0337_misfold_vm)
   PAS_chr4_0337_folding => PAS_chr4_0337_misfolding  (vacuolar membrane)

7360. PAS_chr4_0337 Misfolding (PAS_chr4_0337_degradation_misfolding_vm)
   PAS_chr4_0337_misfolding => PAS_chr4_0337_subunit  (vacuolar membrane)

7361. PAS_chr4_0342_degradation_misfolding_c
   PAS_chr4_0342_misfolding => PAS_chr4_0342_subunit  (cytoplasm)

7362. r_PAS_chr4_0342_subunit_degradation
   1293 H2O + 1293 ATP + PAS_chr4_0342_subunit => 1293 H+ + 1293 Phosphate + 39 L-Glutamine + 51 L-Glutamate + 1293 ADP + 17 L-Methionine + 99 L-Serine + 53 L-Alanine + 71 L-Aspartate + 65 Glycine + 65 L-Asparagine + 32 L-Arginine + 13 L-Tryptophan + 52 L-Phenylalanine + 43 L-Lysine + 58 L-Tyrosine + 76 L-Threonine + 7 L-Cysteine + 79 L-Leucine + 19 L-Histidine + 67 L-Valine + 36 L-Proline + 54 L-Isoleucine  (cytoplasm)

7363. PAS chr4 0342 M8 GLNG Golgi N linked glycosylation I sec Och1p complex (PAS_chr4_0342_GLNG_Golgi_N_linked_glycosylation_I_sec_Och1p_complex)
   8 GDP-D-mannose + PAS_chr4_0342_M8 => 8 GDP + PAS_chr4_0342_M8_GNG_G1  (Golgi)

7364. PAS chr4 0342 M8 GLNG Golgi N linked glycosylation II sec MPOLI complex (PAS_chr4_0342_GLNG_Golgi_N_linked_glycosylation_II_sec_MPOLI_complex)
   14.4 GDP-D-mannose + PAS_chr4_0342_M8_GNG_G1 => 14.4 GDP + PAS_chr4_0342_M8_GNG_G2  (Golgi)

7365. PAS chr4 0342 M8 GLNG Golgi N linked glycosylation III sec MPoLII complex (PAS_chr4_0342_GLNG_Golgi_N_linked_glycosylation_III_sec_MPoLII_complex)
   48 GDP-D-mannose + PAS_chr4_0342_M8_GNG_G2 => 48 GDP + PAS_chr4_0342_M8_GNG_G3  (Golgi)

7366. PAS chr4 0342 M8 GLNG Golgi N linked glycosylation II sec Mnn2pA complex (PAS_chr4_0342_GLNG_Golgi_N_linked_glycosylation_II_sec_Mnn2pA_complex)
   1.6 GDP-D-mannose + PAS_chr4_0342_M8_GNG_G3 => 1.6 GDP + PAS_chr4_0342_M8_GNG_G4  (Golgi)

7367. PAS_chr4_0342_M8_GNG_G4 Mature (PAS_chr4_0342_Mature)
   PAS_chr4_0342_M8_GNG_G4 => PAS_chr4_0342_M8_GNG_G4_mature  (Golgi)

7368. PAS chr4 0342 M8 GLNG Golgi N linked glycosylation II sec Mnn2pB complex (PAS_chr4_0342_GLNG_Golgi_N_linked_glycosylation_II_sec_Mnn2pB_complex)
   1.6 GDP-D-mannose + PAS_chr4_0342_M8_GNG_G3 => 1.6 GDP + PAS_chr4_0342_M8_GNG_G4  (Golgi)

7369. PAS chr4 0342 M8 GLNG Golgi N linked glycosylation II sec Mnn2pC complex (PAS_chr4_0342_GLNG_Golgi_N_linked_glycosylation_II_sec_Mnn2pC_complex)
   1.6 GDP-D-mannose + PAS_chr4_0342_M8_GNG_G3 => 1.6 GDP + PAS_chr4_0342_M8_GNG_G4  (Golgi)

7370. PAS chr4 0347 ERAD misfold sec Kar2p complex (PAS_chr4_0347_misfold_ERAD_sec_Kar2p_complex)
   10 ATP + 10 H2O + PAS_chr4_0347 => 10 ADP + 10 Phosphate + 10 H+ + PAS_chr4_0347_misf  (endoplasmic reticulum)

7371. PAS_chr4_0347_ERAD2B
   PAS_chr4_0347_misf => PAS_chr4_0347_misf_G1  (endoplasmic reticulum)

7372. PAS_chr4_0347_ER no real function3 (PAS_chr4_0347_ERAD3B)
   PAS_chr4_0347_misf_G1 => PAS_chr4_0347_misf_G2  (endoplasmic reticulum)

7373. PAS_chr4_0347_ER no real function4 (PAS_chr4_0347_ERAD4B)
   PAS_chr4_0347_misf_G2 => PAS_chr4_0347_misf_G3  (endoplasmic reticulum)

7374. PAS chr4 0347 GPImisfoldII (PAS_chr4_0347_ERAD5B)
   PAS_chr4_0347_misf_G3 => PAS_chr4_0347_misf_G4  (endoplasmic reticulum)

7375. PAS_chr4_0347_Survaliancecplx formation of misfoled protein_Yos9p_Hrd3p_Hrd1p_Usa1p_Der1p (PAS_chr4_0347_ERADL_sec_Ubc6p_Ubc7p_Yos9p_Hrd1p_Hrd3p_Der1p_Usa1p_complex)
   PAS_chr4_0347_misf_G4 => PAS_chr4_0347_misf_G5  (endoplasmic reticulum)

7376. PAS_chr4_0347_cycle_accumulation
   PAS_chr4_0347_misf => PAS_chr4_0347_misf2  (endoplasmic reticulum)

7377. PAS chr4 0347 cycle accumulation sec acc kar2p complex (PAS_chr4_0347_cycle_accumulation_sec_acc_Kar2p_complex)
   100 ATP + 100 H2O + PAS_chr4_0347_misf2 => 100 ADP + 100 Phosphate + 100 H+ + PAS_chr4_0347_misfolding_acc  (endoplasmic reticulum)

7378. PAS chr4 0347 ERAD sec Dsk2p Rad23p Uba1p complex (PAS_chr4_0347_ERAD7C_sec_Dsk2p_Rad23p_Uba1p_complex)
   PAS_chr4_0347_misf_G6 => PAS_chr4_0347_misfolding  (cytoplasm)

7379. PAS_chr4_0347_degradation_misfolding_c
   PAS_chr4_0347_misfolding => PAS_chr4_0347_subunit  (cytoplasm)

7380. r_PAS_chr4_0347_subunit_degradation
   509 H2O + 509 ATP + PAS_chr4_0347_subunit => 509 H+ + 509 Phosphate + 26 L-Glutamine + 23 L-Glutamate + 509 ADP + 4 L-Methionine + 35 L-Serine + 22 L-Alanine + 13 L-Aspartate + 21 Glycine + 18 L-Asparagine + 13 L-Arginine + 4 L-Tryptophan + 19 L-Phenylalanine + 37 L-Lysine + 17 L-Tyrosine + 21 L-Threonine + L-Cysteine + 56 L-Leucine + 4 L-Histidine + 19 L-Valine + 8 L-Proline + 32 L-Isoleucine  (cytoplasm)

7381. PAS_chr4_0347_s_COPII_normal_ERGL1A_sec_Sec12p_Sar1p_Sec23p_Sec24p_Erv29p_Bet1p_Bos1p_complex Pre budding complex forming for soluble proteins (PAS_chr4_0347_COPII_normal_ERGL1A_sec_Sec12p_Sar1p_Sec23p_Sec24p_Erv29p_Bet1p_Bos1p_complex)
   H2O + GTP + PAS_chr4_0347 => Phosphate + H+ + GDP + PAS_chr4_0347_COP_coated  (endoplasmic reticulum)

7382. PAS_chr4_0347_s_COPII_normal_ERGL1A_sec_Sec12p_Sar1p_Shl23p_Lst1p_Erv29p_Bet1p_Bos1p_complex Pre budding complex forming for soluble proteins (PAS_chr4_0347_COPII_normal_ERGL1A_sec_Sec12p_Sar1p_Shl23p_Lst1p_Erv29p_Bet1p_Bos1p_complex)
   H2O + GTP + PAS_chr4_0347 => Phosphate + H+ + GDP + PAS_chr4_0347_COP_coated  (endoplasmic reticulum)

7383. PAS_chr4_0347 Mature (PAS_chr4_0347_Mature)
   PAS_chr4_0347 => PAS_chr4_0347_mature  (Golgi)

7384. PAS_chr4_0355_DSB_PDI_BIP_NEFS_complex Formation of folding complex with Kar2ATP and disulfide bond formation (PAS_chr4_0355_DSB_sec_BIP_NEFS_complex)
   4.6 ATP + 4.6 H2O + PAS_chr4_0355 => 4.6 ADP + 4.6 Phosphate + 4.6 H+ + PAS_chr4_0355_Kar2ATPcplx  (endoplasmic reticulum)

7385. PAS chr4 0355 DSB ERAD sec Dsk2p Rad23p Uba1p complex (PAS_chr4_0355_ERAD7C_sec_Dsk2p_Rad23p_Uba1p_complex)
   PAS_chr4_0355_DSB_misf_G6 => PAS_chr4_0355_misfolding  (cytoplasm)

7386. PAS_chr4_0355_degradation_misfolding_c
   PAS_chr4_0355_misfolding => PAS_chr4_0355_subunit  (cytoplasm)

7387. r_PAS_chr4_0355_subunit_degradation
   239 H2O + 239 ATP + PAS_chr4_0355_subunit => 239 H+ + 239 Phosphate + 7 L-Glutamine + 13 L-Glutamate + 239 ADP + 4 L-Methionine + 14 L-Serine + 11 L-Alanine + 13 L-Aspartate + 7 Glycine + 14 L-Asparagine + 6 L-Arginine + L-Tryptophan + 8 L-Phenylalanine + 18 L-Lysine + 4 L-Tyrosine + 7 L-Threonine + 8 L-Cysteine + 18 L-Leucine + 6 L-Histidine + 11 L-Valine + 8 L-Proline + 7 L-Isoleucine  (cytoplasm)

7388. PAS_chr4_0355_DSB Mature (PAS_chr4_0355_Mature)
   PAS_chr4_0355_DSB => PAS_chr4_0355_DSB_mature  (Golgi)

7389. PAS chr4 0368 ERAD misfold sec Kar2p complex (PAS_chr4_0368_misfold_ERAD_sec_Kar2p_complex)
   8 ATP + 8 H2O + PAS_chr4_0368 => 8 ADP + 8 Phosphate + 8 H+ + PAS_chr4_0368_misf  (endoplasmic reticulum)

7390. PAS_chr4_0368_ERAD2B
   PAS_chr4_0368_misf => PAS_chr4_0368_misf_G1  (endoplasmic reticulum)

7391. PAS_chr4_0368_ER no real function3 (PAS_chr4_0368_ERAD3B)
   PAS_chr4_0368_misf_G1 => PAS_chr4_0368_misf_G2  (endoplasmic reticulum)

7392. PAS_chr4_0368_ER no real function4 (PAS_chr4_0368_ERAD4B)
   PAS_chr4_0368_misf_G2 => PAS_chr4_0368_misf_G3  (endoplasmic reticulum)

7393. PAS chr4 0368 GPImisfoldII (PAS_chr4_0368_ERAD5B)
   PAS_chr4_0368_misf_G3 => PAS_chr4_0368_misf_G4  (endoplasmic reticulum)

7394. PAS chr4 0368 sec Ubc6p Ubc7p Hrd1p Hrd3p Der1p complex (PAS_chr4_0368_ERADM_sec_Ubc6p_Ubc7p_Hrd1p_Hrd3p_Der1p_complex)
   PAS_chr4_0368_misf_G4 => PAS_chr4_0368_misf_G5  (endoplasmic reticulum)

7395. PAS_chr4_0368_ERADM2_sec_Ubc6p_Ubc7p_Doa10p_complex
   PAS_chr4_0368_misf_G4 => PAS_chr4_0368_misf_G5  (endoplasmic reticulum)

7396. PAS_chr4_0368_cycle_accumulation
   PAS_chr4_0368_misf => PAS_chr4_0368_misf2  (endoplasmic reticulum)

7397. PAS chr4 0368 cycle accumulation sec acc kar2p complex (PAS_chr4_0368_cycle_accumulation_sec_acc_Kar2p_complex)
   80 ATP + 80 H2O + PAS_chr4_0368_misf2 => 80 ADP + 80 Phosphate + 80 H+ + PAS_chr4_0368_misfolding_acc  (endoplasmic reticulum)

7398. PAS chr4 0368 ERAD sec Dsk2p Rad23p Uba1p complex (PAS_chr4_0368_ERAD7C_sec_Dsk2p_Rad23p_Uba1p_complex)
   PAS_chr4_0368_misf_G6 => PAS_chr4_0368_misfolding  (cytoplasm)

7399. PAS_chr4_0368_degradation_misfolding_c
   PAS_chr4_0368_misfolding => PAS_chr4_0368_subunit  (cytoplasm)

7400. r_PAS_chr4_0368_subunit_degradation
   409 H2O + 409 ATP + PAS_chr4_0368_subunit => 409 H+ + 409 Phosphate + 10 L-Glutamine + 14 L-Glutamate + 409 ADP + 5 L-Methionine + 33 L-Serine + 29 L-Alanine + 8 L-Aspartate + 21 Glycine + 12 L-Asparagine + 12 L-Arginine + 5 L-Tryptophan + 9 L-Phenylalanine + 22 L-Lysine + 10 L-Tyrosine + 25 L-Threonine + 35 L-Leucine + 5 L-Histidine + 32 L-Valine + 11 L-Proline + 18 L-Isoleucine  (cytoplasm)

7401. PAS_chr4_0368_COPII_TransM_ERGL1B_sec_Sec12p_Sar1p_Sec23p_Sec24p_Bet1p_Bos1p_complex Pre budding complex forming for soluble proteins (PAS_chr4_0368_COPII_TransM_ERGL1B_sec_Sec12p_Sar1p_Sec23p_Sec24p_Bet1p_Bos1p_complex)
   H2O + GTP + PAS_chr4_0368 => Phosphate + H+ + GDP + PAS_chr4_0368_COP_coated  (endoplasmic reticulum)

7402. PAS_chr4_0368_COPII_TransM_ERGL1B_sec_Sec12p_Sar1p_Shl23p_Lst1p_Bet1p_Bos1p_complex Pre budding complex forming for soluble proteins (PAS_chr4_0368_COPII_TransM_ERGL1B_sec_Sec12p_Sar1p_Shl23p_Lst1p_Bet1p_Bos1p_complex)
   H2O + GTP + PAS_chr4_0368 => Phosphate + H+ + GDP + PAS_chr4_0368_COP_coated  (endoplasmic reticulum)

7403. PAS_chr4_0368 Mature (PAS_chr4_0368_Mature)
   PAS_chr4_0368 => PAS_chr4_0368_mature  (Golgi)

7404. PAS chr4 0398 ERAD misfold sec Kar2p complex (PAS_chr4_0398_misfold_ERAD_sec_Kar2p_complex)
   7 ATP + 7 H2O + PAS_chr4_0398 => 7 ADP + 7 Phosphate + 7 H+ + PAS_chr4_0398_misf  (endoplasmic reticulum)

7405. PAS_chr4_0398_ERAD2B
   PAS_chr4_0398_misf => PAS_chr4_0398_misf_G1  (endoplasmic reticulum)

7406. PAS_chr4_0398_ER no real function3 (PAS_chr4_0398_ERAD3B)
   PAS_chr4_0398_misf_G1 => PAS_chr4_0398_misf_G2  (endoplasmic reticulum)

7407. PAS_chr4_0398_ER no real function4 (PAS_chr4_0398_ERAD4B)
   PAS_chr4_0398_misf_G2 => PAS_chr4_0398_misf_G3  (endoplasmic reticulum)

7408. PAS chr4 0398 GPImisfoldII (PAS_chr4_0398_ERAD5B)
   PAS_chr4_0398_misf_G3 => PAS_chr4_0398_misf_G4  (endoplasmic reticulum)

7409. PAS_chr4_0398_Survaliancecplx formation of misfoled protein_Yos9p_Hrd3p_Hrd1p_Usa1p_Der1p (PAS_chr4_0398_ERADL_sec_Ubc6p_Ubc7p_Yos9p_Hrd1p_Hrd3p_Der1p_Usa1p_complex)
   PAS_chr4_0398_misf_G4 => PAS_chr4_0398_misf_G5  (endoplasmic reticulum)

7410. PAS_chr4_0398_cycle_accumulation
   PAS_chr4_0398_misf => PAS_chr4_0398_misf2  (endoplasmic reticulum)

7411. PAS chr4 0398 cycle accumulation sec acc kar2p complex (PAS_chr4_0398_cycle_accumulation_sec_acc_Kar2p_complex)
   70 ATP + 70 H2O + PAS_chr4_0398_misf2 => 70 ADP + 70 Phosphate + 70 H+ + PAS_chr4_0398_misfolding_acc  (endoplasmic reticulum)

7412. PAS chr4 0398 ERAD sec Dsk2p Rad23p Uba1p complex (PAS_chr4_0398_ERAD7C_sec_Dsk2p_Rad23p_Uba1p_complex)
   PAS_chr4_0398_misf_G6 => PAS_chr4_0398_misfolding  (cytoplasm)

7413. PAS_chr4_0398_degradation_misfolding_c
   PAS_chr4_0398_misfolding => PAS_chr4_0398_subunit  (cytoplasm)

7414. r_PAS_chr4_0398_subunit_degradation
   328 H2O + 328 ATP + PAS_chr4_0398_subunit => 328 H+ + 328 Phosphate + 8 L-Glutamine + 19 L-Glutamate + 328 ADP + 11 L-Methionine + 21 L-Serine + 29 L-Alanine + 7 L-Aspartate + 23 Glycine + 5 L-Asparagine + 9 L-Arginine + L-Tryptophan + 5 L-Phenylalanine + 17 L-Lysine + 7 L-Tyrosine + 14 L-Threonine + 8 L-Cysteine + 25 L-Leucine + 3 L-Histidine + 16 L-Valine + 10 L-Proline + 16 L-Isoleucine  (cytoplasm)

7415. PAS_chr4_0398_s_COPII_normal_ERGL1A_sec_Sec12p_Sar1p_Sec23p_Sec24p_Erv29p_Bet1p_Bos1p_complex Pre budding complex forming for soluble proteins (PAS_chr4_0398_COPII_normal_ERGL1A_sec_Sec12p_Sar1p_Sec23p_Sec24p_Erv29p_Bet1p_Bos1p_complex)
   H2O + GTP + PAS_chr4_0398 => Phosphate + H+ + GDP + PAS_chr4_0398_COP_coated  (endoplasmic reticulum)

7416. PAS_chr4_0398_s_COPII_normal_ERGL1A_sec_Sec12p_Sar1p_Shl23p_Lst1p_Erv29p_Bet1p_Bos1p_complex Pre budding complex forming for soluble proteins (PAS_chr4_0398_COPII_normal_ERGL1A_sec_Sec12p_Sar1p_Shl23p_Lst1p_Erv29p_Bet1p_Bos1p_complex)
   H2O + GTP + PAS_chr4_0398 => Phosphate + H+ + GDP + PAS_chr4_0398_COP_coated  (endoplasmic reticulum)

7417. PAS_chr4_0398 Mature (PAS_chr4_0398_Mature)
   PAS_chr4_0398 => PAS_chr4_0398_mature  (Golgi)

7418. PAS_chr4_0416 folding into m (PAS_chr4_0416_folding_m)
   PAS_chr4_0416_peptide => PAS_chr4_0416_folding  (mitochondrion)

7419. PAS_chr4_0416 Misfolding (PAS_chr4_0416_misfold_m)
   PAS_chr4_0416_folding => PAS_chr4_0416_misfolding  (mitochondrion)

7420. PAS_chr4_0416 Misfolding (PAS_chr4_0416_degradation_misfolding_m)
   PAS_chr4_0416_misfolding => PAS_chr4_0416_subunit  (mitochondrion)

7421. PAS_chr4_0419 folding into n (PAS_chr4_0419_folding_n)
   PAS_chr4_0419_peptide => PAS_chr4_0419_folding  (nucleus)

7422. PAS_chr4_0419 Misfolding (PAS_chr4_0419_misfold_n)
   PAS_chr4_0419_folding => PAS_chr4_0419_misfolding  (nucleus)

7423. PAS_chr4_0419 Misfolding (PAS_chr4_0419_degradation_misfolding_n)
   PAS_chr4_0419_misfolding => PAS_chr4_0419_subunit  (nucleus)

7424. PAS_chr4_0422_DSB_PDI_BIP_NEFS_complex Formation of folding complex with Kar2ATP and disulfide bond formation (PAS_chr4_0422_DSB_sec_BIP_NEFS_complex)
   2 ATP + 2 H2O + PAS_chr4_0422 => 2 ADP + 2 Phosphate + 2 H+ + PAS_chr4_0422_Kar2ATPcplx  (endoplasmic reticulum)

7425. PAS_chr4_0422_degradation_misfolding_c
   PAS_chr4_0422_misfolding => PAS_chr4_0422_subunit  (cytoplasm)

7426. r_PAS_chr4_0422_subunit_degradation
   104 H2O + 104 ATP + PAS_chr4_0422_subunit => 104 H+ + 104 Phosphate + 5 L-Glutamine + 7 L-Glutamate + 104 ADP + 2 L-Methionine + 4 L-Serine + 3 L-Alanine + 4 L-Aspartate + 4 Glycine + 4 L-Asparagine + 2 L-Arginine + 3 L-Tryptophan + 5 L-Phenylalanine + 8 L-Lysine + 4 L-Tyrosine + 4 L-Threonine + 4 L-Cysteine + 4 L-Leucine + 2 L-Histidine + 5 L-Valine + 4 L-Proline + 3 L-Isoleucine  (cytoplasm)